Nicotinate and nicotinamide metabolism in Bacteroides coprocola (metagenomic species pangenome msp_0043)
Subsystem of Gut microbiome atlas model msp_0043, a genome-scale metabolic model of Bacteroides coprocola (metagenomic species pangenome msp_0043). It holds 18 reactions.
The model file names no subsystems; reactions are grouped by the subsystem or pathway that their identifiers have in BiGG, VMH, KEGG or MetaCyc, so a group may be only a fragment of its pathway.

- H2O + NAD → AMP + Nicotinamide ribonucleotide in the cytosol. NAD+ phosphohydrolase (EC 3.6.1.22, 3.6.1.9), no gene assigned.
- ATP + Nicotinamide ribonucleotide ⇌ NAD + PPi in the cytosol. ATP:nicotinamide-nucleotide adenylyltransferase (EC 2.7.7.1, 2.7.7.18), no gene assigned.
- H2O + Nicotinamide ribonucleotide → NH3 + Nicotinate ribonucleotide in the cytosol. Nicotinamide-D-ribonucleotide amidohydrolase (EC 3.5.1.42), no gene assigned.
- PPi + Nicotinate ribonucleotide ⇌ H+ + PRPP + Niacin in the cytosol. Nicotinate D-ribonucleotide:pyrophosphate phosphoribosyltransferase (EC 2.4.2.11), no gene assigned.
- CO2 + PPi + Nicotinate ribonucleotide ⇌ 2 H+ + PRPP + Quinolinate in the cytosol. Nicotinate-nucleotide:pyrophosphate phosphoribosyltransferase (EC 2.4.2.19), no gene assigned.
- Phosphate + Nicotinate D-ribonucleoside ⇌ Niacin + Ribose 1-phosphate in the cytosol. Nicotinate D-ribonucleoside:orthophosphate ribosyltransferase (EC 2.4.2.1), no gene assigned.
- Phosphate + N-Ribosylnicotinamide ⇌ Nicotinamide + Ribose 1-phosphate in the cytosol. N-Ribosylnicotinamide:orthophosphate ribosyltransferase (EC 2.4.2.1), no gene assigned.
- H2O + Nicotinamide → NH3 + Niacin in the cytosol. Nicotinamide amidohydrolase (EC 3.5.1.19), no gene assigned.
- ATP + Nicotinate ribonucleotide ⇌ PPi + Deamido-NAD in the cytosol. ATP:nicotinamide-nucleotide adenylyltransferase (EC 2.7.7.1, 2.7.7.18), no gene assigned.
- H2O + ATP + L-Glutamine + Deamido-NAD → NAD + PPi + AMP + L-Glutamate in the cytosol. Deamido-NAD+:L-glutamine amido-ligase (AMP-forming) (EC 6.3.5.1), no gene assigned.
- H2O + Deamido-NAD → AMP + Nicotinate ribonucleotide in the cytosol. Deamino-NAD+ nucleotidohydrolase (EC 3.6.1.9, 3.6.1.22), no gene assigned.
- H2O + Nicotinate ribonucleotide → Phosphate + H+ + Nicotinate D-ribonucleoside in the cytosol. Nicotinate D-ribonucleotide phosphohydrolase (EC 3.1.3.5), no gene assigned.
- H2O + Nicotinamide ribonucleotide → Phosphate + H+ + N-Ribosylnicotinamide in the cytosol. Nicotinamide ribonucleotide phosphohydrolase (EC 3.1.3.5), no gene assigned.
- H2O + N-Ribosylnicotinamide → H+ + D-Ribose + Nicotinamide in the cytosol. N-Ribosylnicotinamide ribohydrolase (EC 3.2.2.1), no gene assigned.
- ATP + NAD → NADP + ADP in the cytosol. ATP:NAD+ 2'-phosphotransferase (EC 2.7.1.23), no gene assigned.
- O2 + L-Aspartate → H2O2 + H+ + Iminoaspartate in the cytosol. L-aspartate oxidase (EC 1.4.3.16), no gene assigned.
- Glycerone-phosphate + Iminoaspartate → 2 H2O + Phosphate + H+ + Quinolinate in the cytosol. quinolinate synthase (EC 2.5.1.72), no gene assigned.
- H2O + Maleamate → NH3 + Maleate in the cytosol. Pyrazinamidase (EC 3.5.1.-), no gene assigned.